One subsystem of Path2Models BMID000000141698, a genome-scale metabolic model of Haemophilus influenzae F3031: 18 reactions and 36 genes.
The model assigns no subsystems; reactions are grouped by the KEGG pathway of their KEGG reaction, so a group may be only a fragment of its pathway. Arrows are two-way because the pipeline did not curate directions.

1. Succinate:CoA ligase (ADP-forming), EC 6.2.1.4, 6.2.1.5
   ADP + phosphate + succinyl-CoA(5-) ⇌ CoA + succinate(2-) + ATP  (intracellular)
   Genes: HIBPF10670 or HIBPF10680

2. Succinate:(acceptor) oxidoreductase, EC 1.3.5.1, 1.3.99.1
   H(+) + succinate(2-) + FAD ⇌ H(+) + FADH2 + fumarate(2-)  (intracellular)
   Genes: HIBPF14730 or HIBPF14740 or HIBPF14750 or HIBPF14760

3. (S)-malate hydro-lyase (fumarate-forming), EC 4.2.1.2
   H2O + fumarate(2-) ⇌ (S)-malate  (intracellular)
   Genes: HIBPF07650 or MetaCyc_GJN7_680_MONOMER

4. (S)-malate:NAD+ oxidoreductase, EC 1.1.1.299, 1.1.1.37, 1.1.1.38
   H(+) + NADH(2-) + oxaloacetate ⇌ NAD(+) + (S)-malate  (intracellular)
   Genes: HIBPF10540 or MetaCyc_GJN7_968_MONOMER

5. succinyl-CoA:malate CoA-transferase, EC 2.8.3.-
   succinyl-CoA(5-) + (S)-malate ⇌ (S)-malyl-CoA + succinate(2-)  (intracellular)
   Genes: HIBPF10670 or HIBPF10680

6. 5-methyltetrahydrofolate:NAD+ oxidoreductase, EC 1.5.1.20
   H(+) + NADH(2-) + (6R)-5,10-methylenetetrahydrofolate ⇌ 5-methyltetrahydrofolate(2-) + NAD(+)  (intracellular)
   Genes: HIBPF07930 or MetaCyc_GJN7_708_MONOMER

7. acetyl-CoA:phosphate acetyltransferase, EC 2.3.1.8
   CoA + acetyl phosphate(2-) ⇌ acetyl-CoA(4-) + phosphate  (intracellular)
   Genes: HIBPF10610 or MetaCyc_GJN7_561_MONOMER or MetaCyc_GJN7_975_MONOMER

8. Acetyl-CoA:carbon-dioxide ligase (ADP-forming), EC 6.4.1.2
   H(+) + malonyl-CoA(5-) + ADP + phosphate ⇌ acetyl-CoA(4-) + ATP + bicarbonate  (intracellular)
   Genes: HIBPF06440 or HIBPF12760 or HIBPF12770 or HIBPF19290

9. pyruvate:ferredoxin 2-oxidoreductase (CoA-acetylating), EC 1.2.7.-, 1.2.7.1
   H(+) + CO(2) + reduced ferredoxin + acetyl-CoA(4-) ⇌ CoA + oxidized ferredoxin + pyruvate  (intracellular)
   Genes: HIBPF06070 or HIBPF06080 or HIBPF06090 or HIBPF20040

10. 2-oxoglutarate:ferredoxin oxidoreductase (decarboxylating), EC 1.2.7.3
   2 H(+) + CO(2) + 2 reduced ferredoxin + succinyl-CoA(5-) ⇌ CoA + 2 oxidized ferredoxin + 2-oxoglutarate  (intracellular)
   Genes: HIBPF05790 or HIBPF05800 or HIBPF06070

11. ATP:pyruvate,water phosphotransferase, EC 2.7.9.2
   H2O + pyruvate + ATP ⇌ 2 H(+) + AMP + phosphoenolpyruvate + phosphate  (intracellular)
   Genes: HIBPF09780

12. phosphate:oxaloacetate carboxy-lyase (adding phosphate;phosphoenolpyruvate-forming), EC 4.1.1.31
   H(+) + oxaloacetate + phosphate ⇌ CO(2) + H2O + phosphoenolpyruvate  (intracellular)
   Genes: HIBPF10360 or HIBPF15010

13. acetyl-CoA:oxaloacetate C-acetyltransferase [(pro-S)-carboxymethyl-forming, ADP-phosphorylating], EC 2.3.3.8, 4.1.3.6
   CoA + citrate + ATP ⇌ acetyl-CoA(4-) + oxaloacetate + ADP + phosphate  (intracellular)
   Genes: HIBPF00260 or HIBPF00270 or HIBPF00280

14. ATP:acetate phosphotransferase, EC 2.7.2.1, 2.7.2.15
   acetyl phosphate(2-) + ADP ⇌ acetate + ATP  (intracellular)
   Genes: HIBPF10600 or MetaCyc_GJN7_974_MONOMER

15. 5,10-methylenetetrahydrofolate:NADP+ oxidoreductase, EC 1.5.1.5
   (6R)-5,10-methylenetetrahydrofolate + NADP(+) ⇌ (6R)-5,10-methenyltetrahydrofolate + NADPH  (intracellular)
   Genes: HIBPF16010 or MetaCyc_GJN7_1454_MONOMER

16. 5,10-Methenyltetrahydrofolate 5-hydrolase (decyclizing), EC 3.5.4.9, 6.3.4.3
   H2O + (6R)-5,10-methenyltetrahydrofolate ⇌ H(+) + 10-formyltetrahydrofolate(2-)  (intracellular)
   Genes: HIBPF16010 or MetaCyc_GJN7_1454_MONOMER

17. Formate:tetrahydrofolate ligase (ADP-forming), EC 3.5.4.9, 6.3.4.3
   ATP + formate + (6S)-5,6,7,8-tetrahydrofolate ⇌ 10-formyltetrahydrofolate(2-) + ADP + phosphate  (intracellular)
   Genes: HIBPF14250

18. citrate hydro-lyase (cis-aconitate-forming), EC 4.2.1.3, 4.2.1.4
   H2O + cis-aconitate(3-) ⇌ citrate  (intracellular)

Subsystem: Carbon fixation pathways in prokaryotes